AGORA2 Helicobacter pylori NQ4060: Methionine and cysteine metabolism
Organism: Helicobacter pylori NQ4060
13 reactions and 12 genes.
Reactions are grouped by the subsystem they have in other AGORA2 strains.

reaction | equation | compartment | EC | gene rule | PMID
3-Mercaptopyruvate Sulfurtransferase | hydrogen cyanide + 3-mercaptopyruvate -> proton + Pyruvate + thiocyanate | cytoplasm | 2.8.1.2 | HPNQ4060_RS05575 or WP_000376798.1 or OW489_RS00610 | -
L-methionine-S-oxide reductase, reversible | L-Methionine Sulfoxide + Reduced thioredoxin <-> Water + L-methionine + Oxidized thioredoxin | cytoplasm | 1.8.4.13, 1.8.4.14 | HPNQ4060_RS01980 | -
Methionine Adenosyltransferase | ATP + Water + L-methionine -> S-Adenosyl-L-methionine + hydrogenphosphate + Diphosphate | cytoplasm | 2.5.1.6 | HPNQ4060_RS04850 | -
S-adenosyl-L-methionine:S-adenosyl-L-methionine 3-amino-3-carboxypropyltransferase | 3 S-Adenosyl-L-methionine <-> 3 5-Methylthioadenosine + 4 proton + Nicotianamine | cytoplasm | - | WP_000603997.1 | -
cysteine synthase (Thiosulfate) | O-Acetyl-L-serine + Reduced thioredoxin + thiosulfate(2-) <-> Acetate + L-cysteine + proton + Sulfite + Oxidized thioredoxin | cytoplasm | 2.5.1.47 | WP_000603997.1 | -
Cysteine Desulfhydrase | L-cysteine + Water -> Hydrogen sulfide + Ammonium + Pyruvate | cytoplasm | 4.4.1.1 | HPNQ4060_RS06190 or WP_001242885.1 | -
cysteine synthase | O-Acetyl-L-serine + Hydrogen sulfide -> Acetate + L-cysteine + proton | cytoplasm | 2.5.1.47 | 981218.3.1229_8.peg | -
3-Mercaptopyruvate:Cyanide Sulfurtransferase | 3-mercaptopyruvate + Sulfite -> Pyruvate + thiosulfate(2-) | cytoplasm | 2.8.1.2 | OW489_RS00610 or WP_000376798.1 or HPNQ4060_RS05575 | -
S-ribosylhomocysteine cleavage enzyme | S-Ribosyl-L-homocysteine -> 4,5-dihydroxy-2,3-pentanedione + L-homocysteine | cytoplasm | 4.4.1.21 | HPNQ4060_RS06195 | -
Cystathionine Beta-Synthase | L-homocysteine + L-serine -> L-cystathionine + Water | cytoplasm | 4.2.1.22 | 981218.3.1229_8.peg | -
Cystathionine G-Lyase | L-cystathionine + Water -> 2-Oxobutanoate + L-cysteine + Ammonium | cytoplasm | 4.4.1.1 | HPNQ4060_RS06190 | -
Serine acetyltransferase (EC 2.3.1.30) | Acetyl-CoA + L-serine -> O-Acetyl-L-serine + Coenzyme A | cytoplasm | 2.3.1.30 | 981218.3.752_1.peg | -
L-Serine Ammonia-Lyase Ec:4.3.1.17 | L-serine -> Ammonium + Pyruvate | cytoplasm | 4.3.1.17 | HPNQ4060_RS05190 and HPNQ4060_RS05190 | -

Genes: WP_000603997.1, HPNQ4060_RS06190, WP_001242885.1, 981218.3.1229_8.peg, OW489_RS00610, WP_000376798.1, HPNQ4060_RS05575, HPNQ4060_RS04850, HPNQ4060_RS01980, HPNQ4060_RS06195, 981218.3.752_1.peg, HPNQ4060_RS05190